Metabolic pathways - Methanosarcina acetivorans (part 5 of 5)
KEGG pathway mac01100
Organism: Methanosarcina acetivorans (Prokaryotes > Archaea > Methanobacteriota > Methanosarcina)
Projected from a reference pathway through KEGG orthologs, so not all of it need apply to this organism.

## Further reactions
- beta-D-Glucose <=> beta-D-Glucose 6-phosphate. beta-D-Glucose + ADP <=> beta-D-Glucose 6-phosphate + AMP (R09086, EC 2.7.1.147). Catalysed by ADP-dependent phosphofructokinase/glucokinase: glkA, pfk.
- CTP <=> CMP. CTP + H2O <=> CMP + Diphosphate (R00515, EC 3.6.1.-). Catalysed by nucleoside triphosphate pyrophosphatase: MA_0748.
- CMP <=> Cytidine. CMP + H2O <=> Cytidine + Orthophosphate (R00511, EC 3.1.3.5). Catalysed by 5'/3'-nucleotidase: MA_0104.
- Uracil <=> Cytosine. Cytosine + H2O <=> Uracil + Ammonia (R00974, EC 3.5.4.1). Catalysed by cytosine/creatinine deaminase: MA_2559; cytosine/creatinine deaminase: MA_2341.
- CMP <=> Cytidine. ATP + Cytidine <=> ADP + CMP (R00513, EC 2.7.1.213). Catalysed by nucleoside kinase: MA_1373.
- CDP <=> CMP. ATP + CMP <=> ADP + CDP (R00512, EC 2.7.4.25). Catalysed by CMP/dCMP kinase: cmk (MA_1104).
- dUDP <=> dUMP. ATP + dUMP <=> ADP + dUDP (R02098, EC 2.7.4.9). Catalysed by dTMP kinase: tmk.
- dUMP <=> dCMP. dCMP + H2O <=> dUMP + Ammonia (R01663, EC 3.5.4.12). Catalysed by dCMP deaminase: MA_0136, MA_0137.
- dUTP <=> UTP. UTP + Formate <=> dUTP + CO2 + H2O (R11635, EC 1.1.98.6). Catalysed by ribonucleoside-triphosphate reductase (formate): nrdD.
- CTP <=> dCTP. CTP + Formate <=> dCTP + CO2 + H2O (R11636, EC 1.1.98.6). Catalysed by ribonucleoside-triphosphate reductase (formate): nrdD.
- L-Lysine <=> (3S)-3,6-Diaminohexanoate (R00461, EC 5.4.3.2). Catalysed by lysine 2,3-aminomutase: MA_3979.
- L-Lysine <=> (2R,3R)-3-Methylornithine (R10010, EC 5.4.99.58). Catalysed by methylornithine synthase: bioB (MA_0154).
- (2R,3R)-3-Methylornithine <=> (2R,3R)-3-Methylornithinyl-N6-lysine. L-Lysine + (2R,3R)-3-Methylornithine + ATP <=> (2R,3R)-3-Methylornithinyl-N6-lysine + Products of ATP breakdown (R10011, EC 6.3.2.59). Catalysed by 3-methylornithine--L-lysine ligase: MA_0153.
- (2R,3R)-3-Methylornithinyl-N6-lysine <=> (2R,3R)-3-Methylglutamyl-5-semialdehyde-N6-lysine. (2R,3R)-3-Methylornithinyl-N6-lysine + NAD+ + H2O <=> (2R,3R)-3-Methylglutamyl-5-semialdehyde-N6-lysine + Ammonia + NADH + H+ (R10012, EC 1.4.1.-). Catalysed by 3-methylornithyl-N6-L-lysine dehydrogenase: MA_0152.
- L-Serine <=> 5,10-Methylenetetrahydromethanopterin. L-Serine + 5,6,7,8-Tetrahydromethanopterin <=> 5,10-Methylenetetrahydromethanopterin + Glycine + H2O (R09099, EC 2.1.2.1). Catalysed by glycine hydroxymethyltransferase: glyA.
- Uroporphyrinogen I <=> Coproporphyrinogen I. Uroporphyrinogen I <=> Coproporphyrinogen I + 4 CO2 (R04972, EC 4.1.1.37). Catalysed by uroporphyrinogen decarboxylase: mtbA.
- Protoporphyrin <=> Magnesium protoporphyrin. ATP + Protoporphyrin + Magnesium cation + H2O <=> ADP + Orthophosphate + Magnesium protoporphyrin + 2 H+ (R03877, EC 6.6.1.1). Catalysed by magnesium chelatase subunit D: MA_0877.
- Hydroxyproline <=> L-1-Pyrroline-3-hydroxy-5-carboxylate. Hydroxyproline + NAD+ <=> L-1-Pyrroline-3-hydroxy-5-carboxylate + NADH + H+ (R03291, EC 1.5.1.2). Catalysed by pyrroline-5-carboxylate reductase: proC.
- Hydroxyproline <=> L-1-Pyrroline-3-hydroxy-5-carboxylate. Hydroxyproline + NADP+ <=> L-1-Pyrroline-3-hydroxy-5-carboxylate + NADPH + H+ (R03293, EC 1.5.1.2). Catalysed by pyrroline-5-carboxylate reductase: proC.
- alpha-D-Ribose 1-phosphate <=> D-Ribose 5-phosphate (R01057, EC 5.4.2.2). Catalysed by phosphomannomutase / phosphoglucomutase: MA_0241, pmm.
- UMP <=> UTP. UTP + H2O <=> UMP + Diphosphate (R00662, EC 3.6.1.-). Catalysed by nucleoside triphosphate pyrophosphatase: MA_0748.
- UMP <=> Uridine. UMP + H2O <=> Uridine + Orthophosphate (R00963, EC 3.1.3.5). Catalysed by 5'/3'-nucleotidase: MA_0104.
- Riboflavin <=> FMN. CTP + Riboflavin <=> CDP + FMN (R08574, EC 2.7.1.161). Catalysed by riboflavin kinase, archaea type: MA_0547.
- Thiamin diphosphate <=> Thiamin monophosphate. Thiamin diphosphate + H2O <=> Thiamin monophosphate + Orthophosphate (R00615, EC 3.6.1.15, 3.6.1.-). Catalysed by nucleoside-triphosphatase: MA_3402; ribosome biogenesis GTPase / thiamine phosphate phosphatase: MA_3445.
- Thiamin diphosphate <=> Thiamin triphosphate. Thiamin diphosphate + ADP <=> Thiamin triphosphate + AMP (R11319, EC 2.7.4.3). Catalysed by adenylate kinase: adk.
- Inositol 1-phosphate <=> myo-Inositol. Inositol 1-phosphate + H2O <=> myo-Inositol + Orthophosphate (R01185, EC 3.1.3.25). Catalysed by myo-inositol-1(or 4)-monophosphatase: MA_3344.
- Menaquinone <=> Menaquinol. Menaquinone + H+ + NADH <=> Menaquinol + NAD+ (R02964, EC 1.6.5.2). Catalysed by NAD(P)H dehydrogenase (quinone): MA_0147, MA_0326; NAD(P)H dehydrogenase (quinone): MA_1189.
- 2-Polyprenyl-6-methoxy-1,4-benzoquinone <=> 2-Polyprenyl-3-methyl-6-methoxy-1,4-benzoquinone. 2-Polyprenyl-6-methoxy-1,4-benzoquinone + S-Adenosyl-L-methionine <=> 2-Polyprenyl-3-methyl-6-methoxy-1,4-benzoquinone + S-Adenosyl-L-homocysteine (R08774). Catalysed by demethylmenaquinone methyltransferase / 2-methoxy-6-polyprenyl-1,4-benzoquinol methylase: MA_1319.
- Links Ubiquinol and Ubiquinone. 2 Ubiquinol + Oxygen + 4 H+ <=> 2 Ubiquinone + 2 H2O + 4 H+ (R11325, EC 7.1.1.7). Catalysed by cytochrome bd ubiquinol oxidase subunit I: cydA (MA_1006); cytochrome bd ubiquinol oxidase subunit II: cydB (MA_1007).
- L-Aspartate 4-semialdehyde <=> L-Homocysteine. Hydrogen sulfide + L-Aspartate 4-semialdehyde + 2 Reduced ferredoxin + 2 H+ <=> L-Homocysteine + H2O + 2 Oxidized ferredoxin (R12505, EC 2.8.1.16). Catalysed by L-aspartate semialdehyde sulfurtransferase: MA_1821; L-aspartate semialdehyde sulfurtransferase ferredoxin: MA_1822.
- D-Glucuronolactone <=> D-Glucarate. D-Glucuronolactone + NAD+ + 2 H2O <=> D-Glucarate + NADH + H+ (R02957, EC 1.2.1.3). Catalysed by aldehyde dehydrogenase (NAD+): aldH.
- 2,5-Dioxopentanoate <=> 2-Oxoglutarate. 2,5-Dioxopentanoate + NAD+ + H2O <=> 2-Oxoglutarate + NADH + H+ (R11768, EC 1.2.1.-). Catalysed by alpha-ketoglutaric semialdehyde dehydrogenase: aldH.
- Adenosyl cobyrinate hexaamide <=> Adenosyl cobinamide. Adenosyl cobyrinate hexaamide + (R)-1-Aminopropan-2-ol <=> Adenosyl cobinamide + H2O (R05226, EC 3.5.1.90). Catalysed by adenosylcobinamide hydrolase: MA_1623.
- Indolepyruvate <=> Indole-3-acetaldehyde. Indolepyruvate <=> Indole-3-acetaldehyde + CO2 (R01974, EC 4.1.1.74). Catalysed by indolepyruvate decarboxylase: ipdC (MA_0594).
- Indole-3-acetaldehyde <=> Indole-3-acetate. Indole-3-acetaldehyde + NAD+ + H2O <=> Indole-3-acetate + NADH + H+ (R02678, EC 1.2.1.3). Catalysed by aldehyde dehydrogenase (NAD+): aldH.
- Phenylacetyl-CoA <=> Phenylacetic acid. Phenylacetyl-CoA + H2O <=> Phenylacetic acid + CoA (R09840, EC 3.1.2.-). Catalysed by acyl-CoA thioesterase: paaI (MA_0735).
- Formylanthranilate <=> Anthranilate. Formylanthranilate + H2O <=> Formate + Anthranilate (R00988, EC 3.5.1.9). Catalysed by arylformamidase: MA_3747.
- 3-Hydroxyanthranilate <=> Cinnavalininate. 2 3-Hydroxyanthranilate + 4 Oxygen <=> Cinnavalininate + 2 Superoxide + 2 Hydrogen peroxide + 2 H+ (R02670, EC 1.11.1.21). Catalysed by catalase-peroxidase: MA_0972.
- Nicotinate D-ribonucleotide <=> Nicotinate. Nicotinate D-ribonucleotide + Diphosphate + ADP + Orthophosphate <=> Nicotinate + 5-Phospho-alpha-D-ribose 1-diphosphate + ATP + H2O + H+ (R01724, EC 6.3.4.21). Catalysed by nicotinate phosphoribosyltransferase: pncB (MA_2533).
- Nicotinate D-ribonucleotide <=> Deamino-NAD+. Deamino-NAD+ + H2O <=> AMP + Nicotinate D-ribonucleotide (R03004, EC 3.6.1.22). Catalysed by NAD+ diphosphatase: MA_1439.
- Nicotinate D-ribonucleotide <=> Nicotinate D-ribonucleoside. Nicotinate D-ribonucleotide + H2O <=> Nicotinate D-ribonucleoside + Orthophosphate (R03346, EC 3.1.3.5). Catalysed by 5'/3'-nucleotidase: MA_0104.
- NAD+ <=> NADP+. ATP + NAD+ <=> ADP + NADP+ (R00104, EC 2.7.1.23). Catalysed by NAD+ kinase: MA_3343.
- dGDP <=> dGTP. dGTP + Pyruvate <=> dGDP + Phosphoenolpyruvate (R01858, EC 2.7.1.40). Catalysed by pyruvate kinase: pyk.
- dCDP <=> dCMP. ATP + dCMP <=> ADP + dCDP (R01665, EC 2.7.4.25). Catalysed by CMP/dCMP kinase: cmk.
- 4-Methyl-2-oxopentanoate <=> 3-Methylbutanoyl-CoA. 4-Methyl-2-oxopentanoate + CoA + 2 Oxidized ferredoxin <=> 3-Methylbutanoyl-CoA + CO2 + 2 Reduced ferredoxin + H+ (R08566, EC 1.2.7.7). Catalysed by 2-oxoisovalerate ferredoxin oxidoreductase alpha subunit: vorB; 2-oxoisovalerate ferredoxin oxidoreductase beta subunit: vorA; 2-oxoisovalerate ferredoxin oxidoreductase delta subunit: vorC.
- L-Alanine <=> Pyruvate. L-Alanine + NAD+ + H2O <=> Pyruvate + Ammonia + NADH + H+ (R00396, EC 1.4.1.1). Catalysed by alanine dehydrogenase: ocd (MA_3252).
- Formylmethanofuran <=> Formate. Formylmethanofuran + H2O <=> Formate + Methanofuran (R08060, EC 1.2.7.12). Catalysed by formylmethanofuran dehydrogenase subunit A: fmdA, fwdA; formylmethanofuran dehydrogenase subunit B: fmdB, fwdB; formylmethanofuran dehydrogenase subunit C: fmdC, fwdC; formylmethanofuran dehydrogenase subunit D: fmdD, fwuD, fwdD; 4Fe-4S ferredoxin: fmdF, MA_2867; 4Fe-4S ferredoxin: fwdG; formylmethanofuran dehydrogenase subunit E: fmdE, fwdE.
- Links Coenzyme M + 5-Methyl-H4SPT and 2-(Methylthio)ethanesulfonate + Tetrahydrosarcinapterin. 5-Methyl-H4SPT + Coenzyme M + 2 Sodium cation(side 1) <=> Tetrahydrosarcinapterin + 2-(Methylthio)ethanesulfonate + 2 Sodium cation(side 2) (R12291, EC 7.2.1.4). Catalysed by tetrahydromethanopterin S-methyltransferase subunit A: mtrA, mtxA; tetrahydromethanopterin S-methyltransferase subunit B: mtrB; tetrahydromethanopterin S-methyltransferase subunit C: mtrC; tetrahydromethanopterin S-methyltransferase subunit D: mtrD; tetrahydromethanopterin S-methyltransferase subunit E: mtrE; tetrahydromethanopterin S-methyltransferase subunit F: mtrF; tetrahydromethanopterin S-methyltransferase subunit G: mtrG; tetrahydromethanopterin S-methyltransferase subunit H: mtrH, mtxH.
- L-Citrulline <=> L-Arginine. L-Arginine + H2O <=> L-Citrulline + Ammonia (R00552, EC 3.5.3.6). Catalysed by arginine deiminase: arcA (MA_0792).
- Indole <=> L-Tryptophan. L-Serine + Indole <=> L-Tryptophan + H2O (R00674, EC 4.2.1.20). Catalysed by tryptophan synthase alpha chain: trpA; tryptophan synthase beta chain: trpB; tryptophan synthase beta chain: trpB.
- O-Phospho-L-serine <=> L-Cysteine. O-Phospho-L-serine + Hydrogen sulfide <=> L-Cysteine + Orthophosphate (R07274, EC 2.5.1.47). Catalysed by cysteine synthase: cysK.
- dTTP <=> dTMP. dTTP + H2O <=> dTMP + Diphosphate (R11323, EC 3.6.1.-). Catalysed by nucleoside triphosphate pyrophosphatase: MA_0748.
- Thymidine <=> dTMP. dTMP + H2O <=> Thymidine + Orthophosphate (R01569, EC 3.1.3.5). Catalysed by 5'/3'-nucleotidase: MA_0104.
- Coenzyme F420 <=> Coenzyme F420-3. ATP + Coenzyme F420 + L-Glutamate <=> ADP + Coenzyme F420-3 + Orthophosphate (R09401, EC 6.3.2.32). Catalysed by gamma-F420-2:alpha-L-glutamate ligase: rimK (MA_1361).
- Biotin <=> Biotinyl-5'-AMP. ATP + Biotin <=> Diphosphate + Biotinyl-5'-AMP (R01074, EC 6.3.4.15). Catalysed by BirA family transcriptional regulator, biotin operon repressor / biotin---[acetyl-CoA-carboxylase] ligase: bpl (MA_0676).
- Biotinyl-5'-AMP <=> Holo-[carboxylase]. Biotinyl-5'-AMP + Apo-[carboxylase] <=> AMP + Holo-[carboxylase] (R05145, EC 6.3.4.15). Catalysed by BirA family transcriptional regulator, biotin operon repressor / biotin---[acetyl-CoA-carboxylase] ligase: bpl.
- HCO3- <=> CO2. HCO3- + H+ <=> CO2 + H2O (R10092, EC 4.2.1.1). Catalysed by carbonic anhydrase: cam (MA_2536).
- Starch <=> Dextrin. Starch <=> Dextrin + Maltose (R02112, EC 3.2.1.1). Catalysed by alpha-amylase: MA_4053; alpha-amylase: MA_4052.
- Maltodextrin <=> Maltose. Maltodextrin + H2O <=> Maltose (R11262, EC 3.2.1.1). Catalysed by alpha-amylase: MA_4053; alpha-amylase: MA_4052.
- S-Adenosyl-L-homocysteine <=> S-Inosyl-L-homocysteine. S-Adenosyl-L-homocysteine + H2O <=> S-Inosyl-L-homocysteine + Ammonia (R00193, EC 3.5.4.28). Catalysed by 5-methylthioadenosine/S-adenosylhomocysteine deaminase: MA_1276.
- S-Inosyl-L-homocysteine <=> L-Homocysteine. S-Inosyl-L-homocysteine + H2O <=> Inosine + L-Homocysteine (R12588, EC 3.13.1.9). Catalysed by S-inosyl-L-homocysteine hydrolase: ahcY2 (MA_1275).
- Galactosylceramide <=> Sulfatide. Sulfatide + H2O <=> Galactosylceramide + Sulfate (R04856, EC 3.1.6.1). Catalysed by arylsulfatase: atsA (MA_2648).
- Reduced FMN <=> Prenylated FMNH2. Dimethylallyl phosphate + Reduced FMN <=> Prenylated FMNH2 + Orthophosphate (R11225, EC 2.5.1.129). Catalysed by flavin prenyltransferase: MA_0711.
- Formaldehyde <=> Formate. Formaldehyde + NAD+ + H2O <=> Formate + NADH + H+ (R00604, EC 1.2.1.46). Catalysed by glutathione-independent formaldehyde dehydrogenase: fdh (MA_0417).
- 5,6,7,8-Tetrahydromethanopterin + Formaldehyde <=> 5,10-Methylenetetrahydromethanopterin. 5,6,7,8-Tetrahydromethanopterin + Formaldehyde <=> 5,10-Methylenetetrahydromethanopterin + H2O (R08058, EC 4.2.1.147). Catalysed by 5,6,7,8-tetrahydromethanopterin hydro-lyase: MA_3006; bifunctional enzyme Fae/Hps: MA_4608.
- Molybdoenzyme molybdenum cofactor <=> Guanylyl molybdenum cofactor. Molybdoenzyme molybdenum cofactor + GTP <=> Guanylyl molybdenum cofactor + Diphosphate (R11581, EC 2.7.7.77). Catalysed by molybdenum cofactor guanylyltransferase: mobA (MA_1977).
- 5-Oxoproline <=> L-Glutamate. ATP + 5-Oxoproline + 2 H2O <=> ADP + Orthophosphate + L-Glutamate (R00251, EC 3.5.2.9). Catalysed by 5-oxoprolinase (ATP-hydrolysing): oplAH (MA_2300).
- Propanoate <=> Propanoyl-CoA. ATP + Propanoate + CoA <=> ADP + Orthophosphate + Propanoyl-CoA (R00920, EC 6.2.1.13). Catalysed by acetate---CoA ligase (ADP-forming) subunit alpha: acdA; acetate---CoA ligase (ADP-forming) subunit beta: acdB.
- Propanoate <=> Propanoyl-CoA. ATP + Propanoate + CoA <=> AMP + Diphosphate + Propanoyl-CoA (R00925, EC 6.2.1.1). Catalysed by acetyl-CoA synthetase: MA_2912.
- Propanoate <=> Propanoyl phosphate. ATP + Propanoate <=> ADP + Propanoyl phosphate (R01353, EC 2.7.2.1). Catalysed by acetate kinase: ack.
- myo-Inositol 4-phosphate <=> myo-Inositol. myo-Inositol 4-phosphate + H2O <=> myo-Inositol + Orthophosphate (R01186, EC 3.1.3.25). Catalysed by myo-inositol-1(or 4)-monophosphatase: MA_3344.
- 4-Aminobutyraldehyde <=> 4-Aminobutanoate. 4-Aminobutyraldehyde + NADP+ + H2O <=> 4-Aminobutanoate + NADPH + H+ (R01986, EC 1.2.1.3). Catalysed by aldehyde dehydrogenase (NAD+): aldH.
- 4-Aminobutyraldehyde <=> 4-Aminobutanoate. 4-Aminobutyraldehyde + NAD+ + H2O <=> 4-Aminobutanoate + NADH + H+ (R02549, EC 1.2.1.3). Catalysed by aldehyde dehydrogenase (NAD+): aldH.
- 5-Hydroxy-N-formylkynurenine <=> 5-Hydroxykynurenine. 5-Hydroxy-N-formylkynurenine + H2O <=> 5-Hydroxykynurenine + Formate (R04911, EC 3.5.1.9). Catalysed by arylformamidase: MA_3747.
- 3,4-Dihydroxymandelaldehyde <=> 3,4-Dihydroxyphenylethyleneglycol. 3,4-Dihydroxyphenylethyleneglycol + NAD+ <=> 3,4-Dihydroxymandelaldehyde + NADH + H+ (R04880, EC 1.1.1.1). Catalysed by alcohol dehydrogenase: adh (MA_2630).
- Creatinine <=> N-Methylhydantoin. Creatinine + H2O <=> N-Methylhydantoin + Ammonia (R02922, EC 3.5.4.21). Catalysed by cytosine/creatinine deaminase: MA_2559; cytosine/creatinine deaminase: MA_2341.
- D-Glucose 6-phosphate <=> D-Fructose 6-phosphate (R00771, EC 5.3.1.9). Catalysed by glucose-6-phosphate isomerase, archaeal: MA_0821.
- D-Glucose 6-phosphate <=> 1D-myo-Inositol 3-phosphate (R07324, EC 5.5.1.4). Catalysed by myo-inositol-1-phosphate synthase: MA_0075, MA_2253.
- Cys-Gly <=> Glycine + L-Cysteine. Cys-Gly + H2O <=> L-Cysteine + Glycine (R00899, EC 3.4.11.2, 3.4.13.-). Catalysed by aminopeptidase N: pepN (MA_1605); dipeptidase D: MA_2653.
- R-S-Cysteinylglycine <=> S-Substituted L-cysteine. R-S-Cysteinylglycine + H2O <=> S-Substituted L-cysteine + Glycine (R04951, EC 3.4.11.2, 3.4.13.-). Catalysed by aminopeptidase N: pepN; dipeptidase D: MA_2653.
- Glutathione disulfide <=> Glutathione. 2 Glutathione + NADP+ <=> Glutathione disulfide + NADPH + H+ (R00115, EC 1.8.1.7). Catalysed by glutathione reductase (NADPH): MA_1019, gor (MA_4013).
- L-Fuculose 1-phosphate <=> Glycerone phosphate. L-Fuculose 1-phosphate <=> Glycerone phosphate + (S)-Lactaldehyde (R02262, EC 4.1.2.17). Catalysed by L-fuculose-phosphate aldolase: MA_0263.
- L-Asparagine <=> L-Aspartate. ATP + L-Aspartate + L-Glutamine + H2O <=> AMP + Diphosphate + L-Asparagine + L-Glutamate (R00578, EC 6.3.5.4). Catalysed by asparagine synthase (glutamine-hydrolysing): MA_0051, asn (MA_1966).
- ITP <=> IMP. ITP + H2O <=> IMP + Diphosphate (R00720, EC 3.6.1.66). Catalysed by XTP/dITP diphosphohydrolase: MA_3706.
- ITP <=> IDP. ATP + IDP <=> ADP + ITP (R00722, EC 2.7.4.6). Catalysed by nucleoside-diphosphate kinase: ndk.
- Ethanol <=> Acetaldehyde. Ethanol + NADP+ <=> Acetaldehyde + NADPH + H+ (R00746, EC 1.1.1.2). Catalysed by alcohol dehydrogenase (NADP+): MA_0403.
- Ethanol <=> Acetaldehyde. Ethanol + NAD+ <=> Acetaldehyde + NADH + H+ (R00754, EC 1.1.1.1). Catalysed by alcohol dehydrogenase: adh.
- O-Acetyl-L-homoserine <=> L-Homocysteine. O-Acetyl-L-homoserine + Hydrogen sulfide <=> L-Homocysteine + Acetate (R01287, EC 2.5.1.49). Catalysed by O-acetylhomoserine (thiol)-lyase: metY.
- 5-Methylcytosine <=> Thymine. 5-Methylcytosine + H2O <=> Thymine + Ammonia (R01411, EC 3.5.4.1). Catalysed by cytosine/creatinine deaminase: MA_2559; cytosine/creatinine deaminase: MA_2341.
- Cob(I)alamin <=> Cobamide coenzyme. ATP + Cob(I)alamin <=> Triphosphate + Cobamide coenzyme (R01492, EC 2.5.1.17). Catalysed by cob(I)alamin adenosyltransferase: MA_2084.
- Deoxycytidine <=> dCMP. dCMP + H2O <=> Deoxycytidine + Orthophosphate (R01664, EC 3.1.3.5). Catalysed by 5'/3'-nucleotidase: MA_0104.
- (R)-S-Lactoylglutathione <=> (R)-Lactate. (R)-S-Lactoylglutathione + H2O <=> Glutathione + (R)-Lactate (R01736, EC 3.1.2.6). Catalysed by hydroxyacylglutathione hydrolase: MA_1794, MA_2320, MA_4617.
- O-Acetyl-L-homoserine <=> L-Homoserine. Acetyl-CoA + L-Homoserine <=> CoA + O-Acetyl-L-homoserine (R01776, EC 2.3.1.31). Catalysed by homoserine O-acetyltransferase/O-succinyltransferase: metA.
- O-Acetyl-L-homoserine <=> L-Homocysteine. O-Acetyl-L-homoserine + Thiosulfate + Thioredoxin + H+ <=> L-Homocysteine + Sulfite + Thioredoxin disulfide + Acetate (R02026). Catalysed by O-acetylhomoserine (thiol)-lyase: metY.
- Imidazole-4-acetaldehyde <=> Imidazole-4-acetate. Imidazole-4-acetaldehyde + NAD+ + H2O <=> Imidazole-4-acetate + NADH + H+ (R04065, EC 1.2.1.3). Catalysed by aldehyde dehydrogenase (NAD+): aldH.
- Nicotinamide-beta-riboside <=> Nicotinamide D-ribonucleotide. Nicotinamide D-ribonucleotide + H2O <=> Nicotinamide-beta-riboside + Orthophosphate (R02323, EC 3.1.3.5). Catalysed by 5'/3'-nucleotidase: MA_0104.
- Nicotinamide D-ribonucleotide <=> NAD+. NAD+ + H2O <=> AMP + Nicotinamide D-ribonucleotide (R00103, EC 3.6.1.22). Catalysed by NAD+ diphosphatase: MA_1439.
- Nicotinamide D-ribonucleotide <=> NAD+. ATP + Nicotinamide D-ribonucleotide <=> Diphosphate + NAD+ (R00137, EC 2.7.7.1). Catalysed by nicotinamide-nucleotide adenylyltransferase: MA_3731.
- Deoxyuridine <=> dUMP. dUMP + H2O <=> Deoxyuridine + Orthophosphate (R02102, EC 3.1.3.5). Catalysed by 5'/3'-nucleotidase: MA_0104.
- beta-D-Fructose 6-phosphate <=> alpha-D-Glucose 6-phosphate. alpha-D-Glucose 6-phosphate <=> beta-D-Fructose 6-phosphate (R02740, EC 5.3.1.9). Catalysed by glucose-6-phosphate isomerase, archaeal: MA_0821.
- 3-Oxoacyl-[acyl-carrier protein] <=> (3R)-3-Hydroxyacyl-[acyl-carrier protein]. (3R)-3-Hydroxyacyl-[acyl-carrier protein] + NADP+ <=> 3-Oxoacyl-[acyl-carrier protein] + NADPH + H+ (R02767, EC 1.1.1.100). Catalysed by 3-oxoacyl-[acyl-carrier protein] reductase: fabG2, fabG1.
- XTP <=> Xanthosine 5'-phosphate. XTP + H2O <=> Xanthosine 5'-phosphate + Diphosphate (R02720, EC 3.6.1.66). Catalysed by XTP/dITP diphosphohydrolase: MA_3706.
- Reduced coenzyme F420 <=> Coenzyme F420. Coenzyme F420 + Hydrogen <=> Reduced coenzyme F420 (R03025, EC 1.12.98.1). Catalysed by coenzyme F420 hydrogenase subunit alpha: frhA (MA_0975); coenzyme F420 hydrogenase subunit beta: frhB (MA_0978), MA_4220, MA_4520; coenzyme F420 hydrogenase subunit delta: frhD (MA_0976); coenzyme F420 hydrogenase subunit gamma: frhG (MA_0977).
- 4-Trimethylammoniobutanal <=> 4-Trimethylammoniobutanoate. 4-Trimethylammoniobutanal + NAD+ + H2O <=> 4-Trimethylammoniobutanoate + NADH + H+ (R03283, EC 1.2.1.3). Catalysed by aldehyde dehydrogenase (NAD+): aldH.
- 2-Carboxy-2,5-dihydro-5-oxofuran-2-acetate <=> 2-Oxo-2,3-dihydrofuran-5-acetate. 2-Carboxy-2,5-dihydro-5-oxofuran-2-acetate <=> 2-Oxo-2,3-dihydrofuran-5-acetate + CO2 (R03470, EC 4.1.1.44). Catalysed by 4-carboxymuconolactone decarboxylase: pcaC (MA_0409).
- 3'-AMP <=> Adenosine. 3'-AMP + H2O <=> Adenosine + Orthophosphate (R01562, EC 3.1.3.6). Catalysed by 5'/3'-nucleotidase: MA_0104.
- 3'-UMP <=> Uridine. 3'-UMP + H2O <=> Uridine + Orthophosphate (R01877, EC 3.1.3.6). Catalysed by 5'/3'-nucleotidase: MA_0104.
- Carbamate <=> Carbamoyl phosphate. ATP + Carbamate <=> ADP + Carbamoyl phosphate (R01395, EC 6.3.5.5). Catalysed by carbamoyl-phosphate synthase large subunit: MA_2143; carbamoyl-phosphate synthase small subunit: MA_2144.
- L-Selenocysteine <=> L-Alanine + Hydrogen selenide. L-Selenocysteine + Reduced acceptor <=> Hydrogen selenide + L-Alanine + Acceptor (R03599, EC 4.4.1.16). Catalysed by cysteine desulfurase / selenocysteine lyase: MA_0236.
- Phylloquinone <=> Phylloquinol. Phylloquinone + NADH + H+ <=> Phylloquinol + NAD+ (R03816, EC 1.6.5.2). Catalysed by NAD(P)H dehydrogenase (quinone): MA_0147, MA_0326; NAD(P)H dehydrogenase (quinone): MA_1189.
- Glutaminyl-tRNA <=> L-Glutamyl-tRNA(Gln). Glutaminyl-tRNA + L-Glutamate + Orthophosphate + ADP <=> L-Glutamyl-tRNA(Gln) + L-Glutamine + ATP + H2O (R03905, EC 6.3.5.7). Catalysed by aspartyl-tRNA(Asn)/glutamyl-tRNA(Gln) amidotransferase subunit A: gatA (MA_4523); aspartyl-tRNA(Asn)/glutamyl-tRNA(Gln) amidotransferase subunit B: gatB (MA_4524); aspartyl-tRNA(Asn)/glutamyl-tRNA(Gln) amidotransferase subunit C: gatC (MA_4522); glutamyl-tRNA(Gln) amidotransferase subunit E: MA_2862; glutamyl-tRNA(Gln) amidotransferase subunit D: ansA (MA_1317).
- 3'-CMP <=> Cytidine. 3'-CMP + H2O <=> Cytidine + Orthophosphate (R02370, EC 3.1.3.6). Catalysed by 5'/3'-nucleotidase: MA_0104.
- 5-Hydroxyindoleacetaldehyde <=> 5-Hydroxyindoleacetate. 5-Hydroxyindoleacetaldehyde + NAD+ + H2O <=> 5-Hydroxyindoleacetate + H+ + NADH (R04903, EC 1.2.1.3). Catalysed by aldehyde dehydrogenase (NAD+): aldH.
- Selenohomocysteine <=> L-Selenomethionine. Selenohomocysteine + 5-Methyltetrahydropteroyltri-L-glutamate <=> L-Selenomethionine + Tetrahydropteroyltri-L-glutamate (R09365, EC 2.1.1.14). Catalysed by 5-methyltetrahydropteroyltriglutamate--homocysteine methyltransferase: MA_0053, MA_0054, metE.
- L-Selenomethionine <=> Methaneselenol. L-Selenomethionine + H2O <=> Methaneselenol + Ammonia + 2-Oxobutanoate (R04770, EC 4.4.1.11). Catalysed by methionine-gamma-lyase: mgl.
- L-Selenomethionine <=> Selenomethionyl-tRNA(Met). ATP + L-Selenomethionine + tRNA(Met) <=> AMP + Diphosphate + Selenomethionyl-tRNA(Met) (R04773, EC 6.1.1.10). Catalysed by methionyl-tRNA synthetase: metG (MA_4046).
- Guanosine 3'-phosphate <=> Guanosine. Guanosine 3'-phosphate + H2O <=> Guanosine + Orthophosphate (R02148, EC 3.1.3.6). Catalysed by 5'/3'-nucleotidase: MA_0104.
- trans-3-Chloroacrylic acid <=> trans-3-Chloroallyl aldehyde. trans-3-Chloroallyl aldehyde + H2O <=> trans-3-Chloroacrylic acid + 2 H+ (R05237, EC 1.2.1.3). Catalysed by aldehyde dehydrogenase (NAD+): aldH.
- trans-3-Chloroallyl aldehyde <=> trans-3-Chloro-2-propene-1-ol. trans-3-Chloro-2-propene-1-ol + NAD+ <=> trans-3-Chloroallyl aldehyde + NADH + H+ (R05233, EC 1.1.1.1). Catalysed by alcohol dehydrogenase: adh.
- cis-3-Chloroacrylic acid <=> cis-3-Chloroallyl aldehyde. cis-3-Chloroallyl aldehyde + H2O <=> cis-3-Chloroacrylic acid + 2 H+ (R05238, EC 1.2.1.3). Catalysed by aldehyde dehydrogenase (NAD+): aldH.
- cis-3-Chloroallyl aldehyde <=> cis-3-Chloro-2-propene-1-ol. cis-3-Chloro-2-propene-1-ol + NAD+ <=> cis-3-Chloroallyl aldehyde + NADH + H+ (R05234, EC 1.1.1.1). Catalysed by alcohol dehydrogenase: adh.
- Chloroacetic acid <=> Chloroacetaldehyde. Chloroacetaldehyde + NAD+ + H2O <=> Chloroacetic acid + NADH + H+ (R05286, EC 1.2.1.3). Catalysed by aldehyde dehydrogenase (NAD+): aldH.
- cis-2-Chloro-4-carboxymethylenebut-2-en-1,4-olide <=> 2-Chloromaleylacetate. cis-2-Chloro-4-carboxymethylenebut-2-en-1,4-olide + H2O <=> 2-Chloromaleylacetate (R05511, EC 3.1.1.45). Catalysed by carboxymethylenebutenolidase: MA_1571.
- Cobalt-precorrin 3 <=> Cobalt-precorrin 4. Cobalt-precorrin 3 + S-Adenosyl-L-methionine <=> Cobalt-precorrin 4 + S-Adenosyl-L-homocysteine (R05809, EC 2.1.1.131). Catalysed by precorrin-3B C17-methyltransferase / cobalt-factor III methyltransferase: cbiH.
- 4-Fluoromuconolactone <=> 2-Maleylacetate. 4-Fluoromuconolactone + H2O <=> 2-Maleylacetate + Hydrofluoric acid (R08121, EC 3.1.1.45). Catalysed by carboxymethylenebutenolidase: MA_1571.
- Propan-2-ol <=> Acetone. Acetone + NADPH + H+ <=> Propan-2-ol + NADP+ (R01550, EC 1.1.1.80). Catalysed by isopropanol dehydrogenase (NADP+): adh (MA_1901).
- (S)-2-Aminobutanoate <=> 2-Oxobutanoate. (S)-2-Aminobutanoate + 2-Oxoglutarate <=> 2-Oxobutanoate + L-Glutamate (R10991, EC 2.6.1.42). Catalysed by branched-chain amino acid aminotransferase: ilvE.

## Other genes on the map
- MA_3967: methylcoenzyme M reductase system, component A2 [K00400]
- MA_3998: ABC transporter, ATP-binding protein [K00400]
- MA_1678: H(+)-transporting ATPase [K01535; EC 7.1.2.1]
- MA_2833: H(+)-transporting ATPase [K01535; EC 7.1.2.1]
- atpH (MA_4152): H(+)-transporting ATP synthase, subunit H [K02107]
- MA_2437: H(+)-transporting ATP synthase, subunit A [K02108]
- MA_2435: H(+)-transporting ATP synthase, subunit B [K02109]
- MA_2436: H(+)-transporting ATP synthase, subunit C [K02110]
- MA_2434: H(+)-transporting ATP synthase, subunit alpha [K02111; EC 7.1.2.2, 7.2.2.1]
- MA_2441: H(+)-transporting ATP synthase, subunit beta [K02112; EC 7.1.2.2, 7.2.2.1]
- MA_2440: H(+)-transporting ATP synthase, subunit epsilon [K02114]
- MA_2433: H(+)-transporting ATP synthase, subunit gamma [K02115]
- atpA (MA_4158): H(+)-transporting ATP synthase, subunit A [K02117; EC 7.1.2.2, 7.2.2.1]
- atpB (MA_4159): H(+)-transporting ATP synthase, subunit B [K02118]
- atpC (MA_4156): H(+)-transporting ATP synthase, subunit C [K02119]
- atpD (MA_4160): H(+)-transporting ATP synthase, subunit D [K02120]
- atpE (MA_4155): H(+)-transporting ATP synthase, subunit E [K02121]
- atpF (MA_4157): H(+)-transporting ATP synthase, subunit F [K02122]
- atpI (MA_4153): H(+)-transporting ATP synthase, subunit I [K02123]
- atpC (MA_4154): H(+)-transporting ATP synthase, subunit C [K02124]
- MA_4548: methyl coenzyme M reductase, subunit D [K03421]
- MA_4549: methyl coenzyme M reductase, subunit C [K03422]
- MA_1969: serine-type D-Ala-D-Ala carboxypeptidase [K07259; EC 3.4.16.4, 3.4.21.-]

## Modules complete in this genome
- Valine/isoleucine biosynthesis, pyruvate => valine / 2-oxobutanoate => isoleucine (M00019)
- Serine biosynthesis, glycerate-3P => serine (M00020)
- Cysteine biosynthesis, serine => cysteine (M00021)
- Tryptophan biosynthesis, chorismate => tryptophan (M00023)
- GABA (gamma-Aminobutyrate) shunt (M00027)
- Methanogenesis, methanol => methane (M00356)
- Methanogenesis, acetate => methane (M00357)
- C10-C20 isoprenoid biosynthesis, bacteria (M00364)
- C10-C20 isoprenoid biosynthesis, archaea (M00365)
- Ornithine biosynthesis, glutamate => ornithine (M00028)
- Adenine ribonucleotide biosynthesis, IMP => ADP,ATP (M00049)
- De novo pyrimidine biosynthesis, glutamine (+ PRPP) => UMP (M00051)
- Pyrimidine ribonucleotide biosynthesis, UMP => UDP/UTP,CDP/CTP (M00052)
- Citrate cycle, first carbon oxidation, oxaloacetate => 2-oxoglutarate (M00010)
- Glycolysis, core module involving three-carbon compounds (M00002)
- PRPP biosynthesis, ribose-5P => PRPP (M00005)
- Glycolysis (Embden-Meyerhof pathway), glucose => pyruvate (M00001)
- Proline biosynthesis, glutamate => proline (M00015)
- F420 biosynthesis, archaea (M00378)
- Isoleucine biosynthesis, pyruvate => 2-oxobutanoate (M00535)
- Acetyl-CoA pathway, CO2 => acetyl-CoA (M00422)
- Methanogenesis, methylamine/dimethylamine/trimethylamine => methane (M00563)
- 2-Oxocarboxylic acid chain extension, 2-oxoglutarate => 2-oxoadipate => 2-oxopimelate => 2-oxosuberate (M00608)
- Methanogenesis, CO2 => methane (M00567)
- V/A-type ATPase, prokaryotes (M00159)
- Phosphate acetyltransferase-acetate kinase pathway, acetyl-CoA => acetate (M00579)
- Pentose phosphate pathway, archaea, fructose-6P => ribose-5P (M00580)
- Leucine biosynthesis, 2-oxoisovalerate => 2-oxoisocaproate (M00432)
- CAM (Crassulacean acid metabolism), dark (M00168)
- Pyruvate oxidation, pyruvate => acetyl-CoA (M00307)
- Nitrogen fixation, nitrogen => ammonia (M00175)
- C5 isoprenoid biosynthesis, mevalonate pathway, archaea (M00849)
- Arginine biosynthesis, ornithine => arginine (M00844)
- Heme biosynthesis, archaea, siroheme => heme (M00847)
- dTDP-L-Rha biosynthesis, Glc-1P => dTDP-L-Rha (M00793)
- Coenzyme F430 biosynthesis, sirohydrochlorin => coenzyme F430 (M00836)
- Molybdenum cofactor biosynthesis, GTP => molybdenum cofactor (M00880)
- Pentose bisphosphate pathway (nucleoside degradation), archaea, nucleoside/NMP => 3-PGA/glycerone phosphate (M00968)
- UDP-GlcNAc biosynthesis, prokaryotes, Fru-6P => UDP-GlcNAc (M00909)
- Pyridoxal phosphate biosynthesis, R5P + glyceraldehyde-3P + glutamine => pyridoxal-P (M00916)
- Methanofuran biosynthesis (M00935)
- Thiamine biosynthesis, archaea, AIR (+ NAD+) => TMP/TPP (M00896)
- Thiamine salvage pathway, HMP/HET => TMP (M00899)
- GDP-Man biosynthesis, Fru-6P => GDP-Man (M01000)

## Related pathways
- Glycolysis / Gluconeogenesis; Citrate cycle (TCA cycle); Pentose phosphate pathway; Pentose and glucuronate interconversions; Fructose and mannose metabolism; Galactose metabolism; Fatty acid biosynthesis; Fatty acid degradation; Ubiquinone and other terpenoid-quinone biosynthesis; Oxidative phosphorylation; Arginine biosynthesis; Purine metabolism; Pyrimidine metabolism; Alanine, aspartate and glutamate metabolism; Glycine, serine and threonine metabolism; Monobactam biosynthesis; Cysteine and methionine metabolism; Valine, leucine and isoleucine degradation; Valine, leucine and isoleucine biosynthesis; Lysine biosynthesis; Lysine degradation; Arginine and proline metabolism; Carbapenem biosynthesis; Histidine metabolism; Tyrosine metabolism; Phenylalanine metabolism; Chlorocyclohexane and chlorobenzene degradation; Benzoate degradation; Fluorobenzoate degradation; Tryptophan metabolism; Phenylalanine, tyrosine and tryptophan biosynthesis; Novobiocin biosynthesis; beta-Alanine metabolism; Taurine and hypotaurine metabolism; Selenocompound metabolism; D-Amino acid metabolism; Glutathione metabolism; Starch and sucrose metabolism; Amino sugar and nucleotide sugar metabolism; Streptomycin biosynthesis; Polyketide sugar unit biosynthesis; Acarbose and validamycin biosynthesis; Exopolysaccharide biosynthesis; Inositol phosphate metabolism; Glycerophospholipid metabolism; Pyruvate metabolism; Toluene degradation; Chloroalkane and chloroalkene degradation; Naphthalene degradation; Aminobenzoate degradation; Glyoxylate and dicarboxylate metabolism; Nitrotoluene degradation; Propanoate metabolism; Butanoate metabolism; C5-Branched dibasic acid metabolism; One carbon pool by folate; Methane metabolism; Carbon fixation by Calvin cycle; Other carbon fixation pathways; Thiamine metabolism; Riboflavin metabolism; Vitamin B6 metabolism; Nicotinate and nicotinamide metabolism; Pantothenate and CoA biosynthesis; Biotin metabolism; Folate biosynthesis; Porphyrin metabolism; Terpenoid backbone biosynthesis; Nitrogen metabolism; Sulfur metabolism; Biosynthesis of various plant secondary metabolites
